output_orthofinder_from_CFT073 (PaulineGHG/aucomana), a genome-scale metabolic model of an organism or community that the file does not name: subsystems with one or two reactions (part 4 of 6)

6-hydroxymethyl-dihydropterin diphosphate biosynthesis IV (Plasmodium)
1. GTP cyclohydrolase I (GTP-CYCLOHYDRO-I-RXN)
   GTP + H2O → H+ + formate + 7,8-dihydroneopterin 3'-triphosphate  (cytosol)
   Genes: LF82_0725
2. 2-amino-4-hydroxy-6- hydroxymethyldihydropteridine pyrophosphokinase (H2PTERIDINEPYROPHOSPHOKIN-RXN)
   6-(hydroxymethyl)-7,8-dihydropterin + ATP → H+ + (7,8-dihydropterin-6-yl)methyl diphosphate + AMP  (cytosol)
   Genes: LF82_0726

tetrahydromonapterin biosynthesis
1. GTP cyclohydrolase I (GTP-CYCLOHYDRO-I-RXN)
   GTP + H2O → H+ + formate + 7,8-dihydroneopterin 3'-triphosphate  (cytosol)
   Genes: LF82_0725
2. D-erythro-7,8-dihydroneopterin triphosphate epimerase (H2NTPEPIM-RXN)
   7,8-dihydroneopterin 3'-triphosphate ⇌ 7,8-dihydromonapterin triphosphate  (cytosol)
   Genes: LF82_0729

preQ0 biosynthesis
1. GTP cyclohydrolase I (GTP-CYCLOHYDRO-I-RXN)
   GTP + H2O → H+ + formate + 7,8-dihydroneopterin 3'-triphosphate  (cytosol)
   Genes: LF82_0725

toxoflavin biosynthesis
1. GTP cyclohydrolase II (GTP-CYCLOHYDRO-II-RXN)
   3 H2O + GTP → 2 H+ + diphosphate + 2,5-diamino-6-(5-phospho-D-ribosylamino)pyrimidin-4(3H)-one + formate  (cytosol)
   Genes: LF82_1877

L-arginine degradation X (arginine monooxygenase pathway)
1. Putative amidase (GUANIDINOBUTANAMIDE-NH3-RXN)
   4-guanidinobutyramide + H2O → ammonium + 4-guanidinobutanoate  (cytosol)
   Genes: LF82_2598

guanosine nucleotides degradation II
1. Guanine deaminase (GUANINE-DEAMINASE-RXN)
   H+ + H2O + guanine → ammonium + xanthine  (cytosol)
   Genes: LF82_0956
2. Xanthine dehydrogenase (RXN0-901)
   xanthine + H2O + NAD+ ⇌ urate + NADH + H+  (cytosol)
   Genes: (LF82_2445) or (LF82_2443) or (LF82_2444)

guanine and guanosine salvage III
1. Inosine-guanosine kinase (GUANOSINEKIN-RXN)
   guanosine + ATP → H+ + GMP + ADP  (cytosol)
   Genes: LF82_0936

guanine and guanosine salvage II
1. Hypoxanthine phosphoribosyltransferase (GUANPRIBOSYLTRAN-RXN)
   guanine + 5-phospho-α-D-ribose 1-diphosphate → GMP + diphosphate  (cytosol)
   Genes: (LF82_0920) or (LF82_1031)

guanine and guanosine salvage
1. Purine nucleoside phosphorylase (RXN0-5199)
   guanosine + phosphate ⇌ guanine + α-D-ribose-1-phosphate  (cytosol)
   Genes: LF82_0467
2. Hypoxanthine phosphoribosyltransferase (GUANPRIBOSYLTRAN-RXN)
   guanine + 5-phospho-α-D-ribose 1-diphosphate → GMP + diphosphate  (cytosol)
   Genes: (LF82_0920) or (LF82_1031)

6-hydroxymethyl-dihydropterin diphosphate biosynthesis II (Methanocaldococcus)
1. Dihydroneopterin aldolase (H2NEOPTERINALDOL-RXN)
   D-erythro-7,8-dihydroneopterin → 6-(hydroxymethyl)-7,8-dihydropterin + glycolaldehyde  (cytosol)
   Genes: LF82_0722
2. 2-amino-4-hydroxy-6- hydroxymethyldihydropteridine pyrophosphokinase (H2PTERIDINEPYROPHOSPHOKIN-RXN)
   6-(hydroxymethyl)-7,8-dihydropterin + ATP → H+ + (7,8-dihydropterin-6-yl)methyl diphosphate + AMP  (cytosol)
   Genes: LF82_0726

tetrahydromethanopterin biosynthesis
1. Dihydroneopterin aldolase (H2NEOPTERINALDOL-RXN)
   D-erythro-7,8-dihydroneopterin → 6-(hydroxymethyl)-7,8-dihydropterin + glycolaldehyde  (cytosol)
   Genes: LF82_0722
2. 2-amino-4-hydroxy-6- hydroxymethyldihydropteridine pyrophosphokinase (RXN-15733)
   6-[1-hydroxyethyl]-7-methyl-7,8-dihydropterin + ATP → [1-(2-amino-7-methyl-4-oxo-7,8-dihydro-3H-pteridin-6-yl)]ethyl diphosphate + AMP + H+  (cytosol)
   Genes: LF82_0726

6-hydroxymethyl-dihydropterin diphosphate biosynthesis V (Pyrococcus)
1. 2-amino-4-hydroxy-6- hydroxymethyldihydropteridine pyrophosphokinase (H2PTERIDINEPYROPHOSPHOKIN-RXN)
   6-(hydroxymethyl)-7,8-dihydropterin + ATP → H+ + (7,8-dihydropterin-6-yl)methyl diphosphate + AMP  (cytosol)
   Genes: LF82_0726

heme a biosynthesis
1. heme o biosynthesis (HEMEOSYN-RXN)
   protoheme + (2E,6E)-farnesyl diphosphate + H2O → ferroheme o + diphosphate  (cytosol)
   Genes: LF82_0408

3,8-divinyl-chlorophyllide a biosynthesis II (anaerobic)
1. Uroporphyrinogen decarboxylase (UROGENDECARBOX-RXN)
   uroporphyrinogen-III + 4 H+ → coproporphyrinogen III + 4 CO2  (cytosol)
   Genes: LF82_0979
2. Putative oxygen independent coproporphyrinogen III oxidase (HEMN-RXN)
   2 S-adenosyl-L-methionine + coproporphyrinogen III → protoporphyrinogen IX + 2 CO2 + 2 L-methionine + 2 5'-deoxyadenosine  (cytosol)
   Genes: (LF82_604 and LF82_543) or (LF82_0984)

acyl carrier protein activation
1. 4'-phosphopantetheinyl transferase acpT (HOLO-ACP-SYNTH-RXN)
   all apo-acyl carrier proteins + CoA → adenosine 3',5'-bisphosphate + all holo-acyl carrier proteins + H+  (cytosol)
   Genes: (LF82_0022) or (LF82_0023)

S-adenosyl-L-methionine cycle II
1. 5-methyltetrahydropteroyltriglutamate-- homocysteine methyltransferase (HOMOCYSMET-RXN)
   5-methyltetrahydropteroyl tri-L-glutamate + L-homocysteine → tetrahydropteroyl tri-L-glutamate + L-methionine  (cytosol)
   Genes: LF82_1320
2. S-adenosylmethionine synthetase (S-ADENMETSYN-RXN)
   ATP + H2O + L-methionine → S-adenosyl-L-methionine + phosphate + diphosphate  (cytosol)
   Genes: (LF82_1326) or (LF82_1326)

L-methionine biosynthesis III
1. 5-methyltetrahydropteroyltriglutamate-- homocysteine methyltransferase (HOMOCYSMET-RXN)
   5-methyltetrahydropteroyl tri-L-glutamate + L-homocysteine → tetrahydropteroyl tri-L-glutamate + L-methionine  (cytosol)
   Genes: LF82_1320
2. 5-methyltetrahydrofolate--homocysteine methyltransferase (HOMOCYSMETB12-RXN)
   L-homocysteine + a 5-methyltetrahydrofolate → L-methionine + a tetrahydrofolate  (cytosol)
   Genes: LF82_1323

L-methionine salvage from L-homocysteine
1. 5-methyltetrahydrofolate--homocysteine methyltransferase (HOMOCYSMETB12-RXN)
   L-homocysteine + a 5-methyltetrahydrofolate → L-methionine + a tetrahydrofolate  (cytosol)
   Genes: LF82_1323

L-threonine biosynthesis
1. Homoserine kinase (HOMOSERKIN-RXN)
   L-homoserine + ATP → H+ + O-phospho-L-homoserine + ADP  (cytosol)
   Genes: LF82_2260
2. Threonine synthase (THRESYN-RXN)
   O-phospho-L-homoserine + H2O → phosphate + L-threonine  (cytosol)
   Genes: LF82_2261

L-glutamate degradation VII (to butanoate)
1. Hydrogenase-2 (HYDROG-RXN)
   H2 + 2 an oxidized ferredoxin [iron-sulfur] cluster ⇌ 2 a reduced ferredoxin [iron-sulfur] cluster + 2 H+  (cytosol)
   Genes: (LF82_1057) or (LF82_1050) or (LF82_1062) or (LF82_1049)

hydrogen production III
1. Hydrogenase-2 (HYDROG-RXN)
   H2 + 2 an oxidized ferredoxin [iron-sulfur] cluster ⇌ 2 a reduced ferredoxin [iron-sulfur] cluster + 2 H+  (cytosol)
   Genes: (LF82_1057) or (LF82_1050) or (LF82_1062) or (LF82_1049)

hydrogen production VI
1. Hydrogenase-2 (HYDROG-RXN)
   H2 + 2 an oxidized ferredoxin [iron-sulfur] cluster ⇌ 2 a reduced ferredoxin [iron-sulfur] cluster + 2 H+  (cytosol)
   Genes: (LF82_1057) or (LF82_1050) or (LF82_1062) or (LF82_1049)

hydrogen production VIII
1. Hydrogenase-2 (HYDROG-RXN)
   H2 + 2 an oxidized ferredoxin [iron-sulfur] cluster ⇌ 2 a reduced ferredoxin [iron-sulfur] cluster + 2 H+  (cytosol)
   Genes: (LF82_1057) or (LF82_1050) or (LF82_1062) or (LF82_1049)

mono-trans, poly-cis decaprenyl phosphate biosynthesis
1. Isopentenyl-diphosphate delta-isomerase (IPPISOM-RXN)
   isopentenyl diphosphate ⇌ prenyl diphosphate  (cytosol)
   Genes: LF82_1088

salicylate biosynthesis I
1. Menaquinone-specific isochorismate synthase (ISOCHORSYN-RXN)
   chorismate ⇌ isochorismate  (cytosol)
   Genes: (LF82_0565) or (LF82_1315)

CMP-8-amino-3,8-dideoxy-D-manno-octulosonate biosynthesis
1. 2-dehydro-3-deoxyphosphooctonate aldolase (KDO-8PSYNTH-RXN)
   D-arabinofuranose 5-phosphate + phosphoenolpyruvate + H2O → 3-deoxy-D-manno-octulosonate 8-phosphate + phosphate  (cytosol)
   Genes: LF82_1150

Kdo transfer to lipid IVA II
1. 3-deoxy-D-manno-octulosonic-acid transferase (KDOTRANS-RXN)
   CMP-3-deoxy-β-D-manno-octulosonate + lipid IVA (E. coli) → α-Kdo-(2→6)-lipid IVA (E. coli) + CMP + H+  (cytosol)
   Genes: LF82_2419

Kdo transfer to lipid IVA I
1. 3-deoxy-D-manno-octulosonic-acid transferase (KDOTRANS-RXN)
   CMP-3-deoxy-β-D-manno-octulosonate + lipid IVA (E. coli) → α-Kdo-(2→6)-lipid IVA (E. coli) + CMP + H+  (cytosol)
   Genes: LF82_2419

Entner-Doudoroff shunt
1. Phosphogluconate dehydratase (PGLUCONDEHYDRAT-RXN)
   D-gluconate 6-phosphate → H2O + 2-dehydro-3-deoxy-D-gluconate 6-phosphate  (cytosol)
   Genes: LF82_0547
2. KHG/KDPG aldolase (KDPGALDOL-RXN)
   2-dehydro-3-deoxy-D-gluconate 6-phosphate → pyruvate + D-glyceraldehyde 3-phosphate  (cytosol)
   Genes: LF82_0546

D-glucosaminate degradation
1. KHG/KDPG aldolase (KDPGALDOL-RXN)
   2-dehydro-3-deoxy-D-gluconate 6-phosphate → pyruvate + D-glyceraldehyde 3-phosphate  (cytosol)
   Genes: LF82_0546
2. Nitrogen regulatory IIA protein (RXN-14729)
   an [HPr protein]-Nπ-phospho-L-histidine [cytosol] + 2-amino-2-deoxy-D-gluconate [extracellular] → 2-amino-2-deoxy-D-gluconate 6-phosphate [cytosol] + an [HPr]-L-histidine [cytosol]
   Genes: (LF82_0746) or (LF82_569) or (LF82_1423) or (LF82_2479) or (LF82_0750) or (LF82_2373) or (LF82_0748) or (LF82_0751) or (LF82_2374) or (LF82_1771)

2-deoxy-D-glucose 6-phosphate degradation
1. 2-deoxy-D-gluconate 3-dehydrogenase (KDUD-RXN)
   2-deoxy-D-gluconate + NAD+ → 3-dehydro-2-deoxy-D-gluconate + NADH + H+  (cytosol)
   Genes: LF82_1154

lactose degradation II
1. Evolved beta-galactosidase alpha-subunit (KETOLACTOSE-RXN)
   3'-ketolactose + H2O → 3-keto-β-D-galactose + D-glucopyranose  (cytosol)
   Genes: (LF82_0539) or (LF82_1168)

UDP-N-acetyl-D-galactosamine biosynthesis III
1. Glucose-6-phosphate isomerase (PGLUCISOM-RXN)
   D-glucopyranose 6-phosphate ⇌ β-D-fructofuranose 6-phosphate  (cytosol)
   Genes: LF82_1629
2. Glucosamine--fructose-6-phosphate aminotransferase (isomerizing) (L-GLN-FRUCT-6-P-AMINOTRANS-RXN)
   β-D-fructofuranose 6-phosphate + L-glutamine ⇌ D-glucosamine 6-phosphate + L-glutamate  (cytosol)
   Genes: LF82_0844

UDP-N-acetyl-D-glucosamine biosynthesis I
1. Glucose-6-phosphate isomerase (PGLUCISOM-RXN)
   D-glucopyranose 6-phosphate ⇌ β-D-fructofuranose 6-phosphate  (cytosol)
   Genes: LF82_1629
2. Glucosamine--fructose-6-phosphate aminotransferase (isomerizing) (L-GLN-FRUCT-6-P-AMINOTRANS-RXN)
   β-D-fructofuranose 6-phosphate + L-glutamine ⇌ D-glucosamine 6-phosphate + L-glutamate  (cytosol)
   Genes: LF82_0844

CMP-legionaminate biosynthesis I
1. Glucosamine--fructose-6-phosphate aminotransferase (isomerizing) (L-GLN-FRUCT-6-P-AMINOTRANS-RXN)
   β-D-fructofuranose 6-phosphate + L-glutamine ⇌ D-glucosamine 6-phosphate + L-glutamate  (cytosol)
   Genes: LF82_0844

methylglyoxal degradation V
1. Aldehyde dehydrogenase A (LACTALDDEHYDROG-RXN)
   (S)-lactaldehyde + H2O + NAD+ → (S)-lactate + NADH + 2 H+  (cytosol)
   Genes: (LF82_0065) or (LF82_0064)
2. L-lactate dehydrogenase (L-LACTATE-DEHYDROGENASE-CYTOCHROME-RXN)
   (S)-lactate + 2 an oxidized c-type cytochrome → pyruvate + 2 a reduced c-type cytochrome + 2 H+  (cytosol)
   Genes: LF82_1207

L-rhamnose degradation II
1. Aldehyde dehydrogenase A (LACTALDDEHYDROG-RXN)
   (S)-lactaldehyde + H2O + NAD+ → (S)-lactate + NADH + 2 H+  (cytosol)
   Genes: (LF82_0065) or (LF82_0064)

L-lactaldehyde degradation (aerobic)
1. Aldehyde dehydrogenase A (LACTALDDEHYDROG-RXN)
   (S)-lactaldehyde + H2O + NAD+ → (S)-lactate + NADH + 2 H+  (cytosol)
   Genes: (LF82_0065) or (LF82_0064)

L-lactaldehyde degradation (anaerobic)
1. Lactaldehyde reductase (LACTALDREDUCT-RXN)
   (S)-propane-1,2-diol + NAD+ ⇌ (S)-lactaldehyde + NADH + H+  (cytosol)
   Genes: LF82_0772

(Kdo)2-lipid A biosynthesis I
1. Lipid A biosynthesis lauroyl acyltransferase (LAUROYLACYLTRAN-RXN)
   a dodecanoyl-[acp] + α-Kdo-(2->4)-α-Kdo-(2->6)-lipid IVA (E. coli) → α-Kdo-(2->4)-α-Kdo-(2->6)-(lauroyl)-lipid IVA (E. coli) + a soluble [acyl-carrier protein]  (cytosol)
   Genes: LF82_1230
2. Lipid A biosynthesis (KDO)2-(lauroyl)-lipid IVA acyltransferase (MYRISTOYLACYLTRAN-RXN)
   a myristoyl-[acp] + α-Kdo-(2->4)-α-Kdo-(2->6)-(lauroyl)-lipid IVA (E. coli) → α-D-Kdo-(2→4)-α-D-Kdo-(2→6)-lipid A (E. coli) + a soluble [acyl-carrier protein]  (cytosol)
   Genes: LF82_1231

N-end rule pathway I (prokaryotic)
1. Leucyl/phenylalanyl-tRNA--protein transferase (LEUCYLTRANSFERASE-RXN)
   an L-leucyl-[tRNALeu] + an N-terminal L-lysyl-[protein] → a [protein] N-terminal L-leucyl-L-lysine + H+ + a tRNALeu  (cytosol)
   Genes: LF82_0006
2. Leucyl/phenylalanyl-tRNA--protein transferase (RXN-17846)
   an L-leucyl-[tRNALeu] + an N-terminal arginyl-[protein] → a [protein] N-terminal L-leucyl-L-arginine + a tRNALeu + H+  (cytosol)
   Genes: LF82_0006

L-ascorbate degradation I (bacterial, anaerobic)
1. Putative hexulose-6-phosphate isomerase (LXULRU5P-RXN)
   L-xylulose 5-phosphate → L-ribulose 5-phosphate  (cytosol)
   Genes: (LF82_2129) or (LF82_2376)
2. L-ribulose-5-phosphate 4-epimerase (RIBULPEPIM-RXN)
   L-ribulose 5-phosphate ⇌ D-xylulose 5-phosphate  (cytosol)
   Genes: LF82_0108

PWY0-1601
1. Lysine decarboxylase, constitutive (LYSDECARBOX-RXN)
   L-lysine + H+ → cadaverine + CO2  (cytosol)
   Genes: (LF82_0254) or (LF82_1172)

L-lysine degradation I
1. Lysine decarboxylase, constitutive (LYSDECARBOX-RXN)
   L-lysine + H+ → cadaverine + CO2  (cytosol)
   Genes: (LF82_0254) or (LF82_1172)

desferrioxamine E biosynthesis
1. Lysine decarboxylase, constitutive (LYSDECARBOX-RXN)
   L-lysine + H+ → cadaverine + CO2  (cytosol)
   Genes: (LF82_0254) or (LF82_1172)

bisucaberin biosynthesis
1. Lysine decarboxylase, constitutive (LYSDECARBOX-RXN)
   L-lysine + H+ → cadaverine + CO2  (cytosol)
   Genes: (LF82_0254) or (LF82_1172)

L-lysine degradation X
1. Lysine decarboxylase, constitutive (LYSDECARBOX-RXN)
   L-lysine + H+ → cadaverine + CO2  (cytosol)
   Genes: (LF82_0254) or (LF82_1172)

desferrioxamine B biosynthesis
1. Lysine decarboxylase, constitutive (LYSDECARBOX-RXN)
   L-lysine + H+ → cadaverine + CO2  (cytosol)
   Genes: (LF82_0254) or (LF82_1172)

aminopropylcadaverine biosynthesis
1. Lysine decarboxylase, constitutive (LYSDECARBOX-RXN)
   L-lysine + H+ → cadaverine + CO2  (cytosol)
   Genes: (LF82_0254) or (LF82_1172)

lupanine biosynthesis
1. Lysine decarboxylase, constitutive (LYSDECARBOX-RXN)
   L-lysine + H+ → cadaverine + CO2  (cytosol)
   Genes: (LF82_0254) or (LF82_1172)

mupirocin biosynthesis
1. Malonyl CoA-acyl carrier protein transacylase (MALONYL-COA-ACP-TRANSACYL-RXN)
   malonyl-CoA + a soluble [acyl-carrier protein] → CoA + a malonyl-[acp]  (cytosol)
   Genes: LF82_0606

fatty acid biosynthesis (plant mitochondria)
1. Malonyl CoA-acyl carrier protein transacylase (MALONYL-COA-ACP-TRANSACYL-RXN)
   malonyl-CoA + a soluble [acyl-carrier protein] → CoA + a malonyl-[acp]  (cytosol)
   Genes: LF82_0606

fatty acid biosynthesis initiation I
1. Acetyl-coenzyme A carboxylase carboxyl transferase subunit beta (RXN0-5055)
   acetyl-CoA + a [carboxyl-carrier protein dimer]-N6-carboxybiotinyl-L-lysine → malonyl-CoA + a [biotin carboxyl-carrier-protein dimer]-N6-biotinyl-L-lysine  (cytosol)
   Genes: (LF82_0010) or (LF82_0011) or (LF82_0008)
2. Malonyl CoA-acyl carrier protein transacylase (MALONYL-COA-ACP-TRANSACYL-RXN)
   malonyl-CoA + a soluble [acyl-carrier protein] → CoA + a malonyl-[acp]  (cytosol)
   Genes: LF82_0606

D-xylose degradation IV
1. Malate synthase G (MALSYN-RXN)
   glyoxylate + acetyl-CoA + H2O → H+ + (S)-malate + CoA  (cytosol)
   Genes: (LF82_0013) or (LF82_0829)

crotonyl-CoA/ethylmalonyl-CoA/hydroxybutyryl-CoA cycle (engineered)
1. Malate synthase G (MALSYN-RXN)
   glyoxylate + acetyl-CoA + H2O → H+ + (S)-malate + CoA  (cytosol)
   Genes: (LF82_0013) or (LF82_0829)

L-arabinose degradation IV
1. Malate synthase G (MALSYN-RXN)
   glyoxylate + acetyl-CoA + H2O → H+ + (S)-malate + CoA  (cytosol)
   Genes: (LF82_0013) or (LF82_0829)

mannitol cycle
1. Mannitol-1-phosphate 5-dehydrogenase (MANNPDEHYDROG-RXN)
   D-mannitol 1-phosphate + NAD+ ⇌ H+ + β-D-fructofuranose 6-phosphate + NADH  (cytosol)
   Genes: LF82_1407

mannitol degradation I
1. Mannitol-1-phosphate 5-dehydrogenase (MANNPDEHYDROG-RXN)
   D-mannitol 1-phosphate + NAD+ ⇌ H+ + β-D-fructofuranose 6-phosphate + NADH  (cytosol)
   Genes: LF82_1407

beta-1,4-D-mannosyl-N-acetyl-D-glucosamine degradation
1. Phosphomannomutase (PHOSMANMUT-RXN)
   α-D-mannose 1-phosphate ⇌ D-mannopyranose 6-phosphate  (cytosol)
   Genes: (LF82_0346) or (LF82_0346)
2. Mannose-6-phosphate isomerase (MANNPISOM-RXN)
   D-mannopyranose 6-phosphate ⇌ β-D-fructofuranose 6-phosphate  (cytosol)
   Genes: LF82_1270

D-mannose degradation I
1. Nitrogen regulatory IIA protein (TRANS-RXN-165)
   an [HPr protein]-Nπ-phospho-L-histidine [cytosol] + D-Mannose [extracellular] → D-mannopyranose 6-phosphate [cytosol] + an [HPr]-L-histidine [cytosol]
   Genes: (LF82_0746) or (LF82_569) or (LF82_1423) or (LF82_2479) or (LF82_0750) or (LF82_2373) or (LF82_0748) or (LF82_0751) or (LF82_2374) or (LF82_1771)
2. Mannose-6-phosphate isomerase (MANNPISOM-RXN)
   D-mannopyranose 6-phosphate ⇌ β-D-fructofuranose 6-phosphate  (cytosol)
   Genes: LF82_1270

beta-(1,4)-mannan degradation
1. Phosphomannomutase (PHOSMANMUT-RXN)
   α-D-mannose 1-phosphate ⇌ D-mannopyranose 6-phosphate  (cytosol)
   Genes: (LF82_0346) or (LF82_0346)
2. Mannose-6-phosphate isomerase (MANNPISOM-RXN)
   D-mannopyranose 6-phosphate ⇌ β-D-fructofuranose 6-phosphate  (cytosol)
   Genes: LF82_1270

1,5-anhydrofructose degradation
1. Mannose-6-phosphate isomerase (MANNPISOM-RXN)
   D-mannopyranose 6-phosphate ⇌ β-D-fructofuranose 6-phosphate  (cytosol)
   Genes: LF82_1270
2. Glucose-6-phosphate isomerase (PGLUCISOM-RXN)
   D-glucopyranose 6-phosphate ⇌ β-D-fructofuranose 6-phosphate  (cytosol)
   Genes: LF82_1629

mannitol degradation II
1. Mannose-6-phosphate isomerase (MANNPISOM-RXN)
   D-mannopyranose 6-phosphate ⇌ β-D-fructofuranose 6-phosphate  (cytosol)
   Genes: LF82_1270

PWY3O-1743
1. Mannose-6-phosphate isomerase (MANNPISOM-RXN)
   D-mannopyranose 6-phosphate ⇌ β-D-fructofuranose 6-phosphate  (cytosol)
   Genes: LF82_1270

mannitol biosynthesis
1. Mannose-6-phosphate isomerase (MANNPISOM-RXN)
   D-mannopyranose 6-phosphate ⇌ β-D-fructofuranose 6-phosphate  (cytosol)
   Genes: LF82_1270

L-cysteine degradation III
1. 3-mercaptopyruvate sulfurtransferase (MERCAPYSTRANS-RXN)
   2-oxo-3-sulfanylpropanoate + a reduced thioredoxin → pyruvate + hydrogen sulfide + an oxidized thioredoxin  (cytosol)
   Genes: LF82_2180

propanoate fermentation to 2-methylbutanoate
1. Probable 3-ketoacyl-CoA thiolase (METHYLACETOACETYLCOATHIOL-RXN)
   2-methylacetoacetyl-CoA + CoA ⇌ propanoyl-CoA + acetyl-CoA  (cytosol)
   Genes: (LF82_0613) or (LF82_0618)
2. tiglyl-CoA hydratase (TIGLYLCOA-HYDROXY-RXN)
   (2S,3S)-3-hydroxy-2-methylbutanoyl-CoA ⇌ H2O + (E)-2-methylcrotonoyl-CoA  (cytosol)
   Genes: LF82_709

S-methyl-5'-thioadenosine degradation IV
1. MTA/SAH nucleosidase (METHYLTHIOADENOSINE-NUCLEOSIDASE-RXN)
   S-methyl-5'-thioadenosine + H2O → 5-(methylsulfanyl)-D-ribose + adenine  (cytosol)
   Genes: LF82_1409

S-methyl-5'-thioadenosine degradation I
1. MTA/SAH nucleosidase (METHYLTHIOADENOSINE-NUCLEOSIDASE-RXN)
   S-methyl-5'-thioadenosine + H2O → 5-(methylsulfanyl)-D-ribose + adenine  (cytosol)
   Genes: LF82_1409

myo-inositol biosynthesis
1. Inositol-1-monophosphatase (MYO-INOSITOL-1OR-4-MONOPHOSPHATASE-RXN)
   H2O + 1D-myo-inositol 3-monophosphate → myo-inositol + phosphate  (cytosol)
   Genes: LF82_2207

peptidoglycan biosynthesis I (meso-diaminopimelate containing)
1. UDP-N-acetylmuramoyl-L-alanyl-D-glutamyl-meso-2,6-diaminopimelyl-D-alanyl-D-alanine:undecaprenyl-phosphate transferase (PHOSNACMURPENTATRANS-RXN)
   UDP-N-acetyl-α-D-muramoyl-L-alanyl-γ-D-glutamyl-meso-2,6-diaminopimeloyl-D-alanyl-D-alanine + di-trans,octa-cis-undecaprenyl phosphate → undecaprenyldiphospho-N-acetylmuramoyl-L-alanyl-γ-D-glutamyl-meso-2,6-diaminopimeloyl-D-alanyl-D-alanine + UMP  (cytosol)
   Genes: LF82_1388
2. UDP-N-acetyl-D-glucosamine:N-acetylmuramoyl-L-alanyl-D-glutamyl-meso-2,6-diaminopimelyl-D-alanyl-D-alanine-diphosphoundecaprenol 4-β-N-acetylglucosaminlytransferase (NACGLCTRANS-RXN)
   undecaprenyldiphospho-N-acetylmuramoyl-L-alanyl-γ-D-glutamyl-meso-2,6-diaminopimeloyl-D-alanyl-D-alanine + UDP-N-acetyl-α-D-glucosamine ⇌ H+ + ditrans,octacis-undecaprenyldiphospho-[(N-acetyl-β-D-glucosaminyl)-(1,4)-]-N-acetyl-α-D-muramoyl-L-alanyl-γ-D-glutamyl-meso-2,6-diaminopimeloyl-D-alanyl-D-alanine + UDP  (cytosol)
   Genes: LF82_1421

NAD phosphorylation and transhydrogenation
1. Probable inorganic polyphosphate/ATP-NAD kinase (NAD-KIN-RXN)
   NAD+ + ATP → H+ + NADP+ + ADP  (cytosol)
   Genes: LF82_1437
2. NAD(P) transhydrogenase (TRANS-RXN0-277)
   NADPH [cytosol] + NAD+ [cytosol] + H+ [cytosol] ⇌ NADP+ [cytosol] + NADH [cytosol] + H+ [extracellular]
   Genes: (LF82_1680) or (LF82_1679)

mitochondrial NADPH production (yeast)
1. Probable inorganic polyphosphate/ATP-NAD kinase (NAD-KIN-RXN)
   NAD+ + ATP → H+ + NADP+ + ADP  (cytosol)
   Genes: LF82_1437

NAD phosphorylation and dephosphorylation
1. Probable inorganic polyphosphate/ATP-NAD kinase (NAD-KIN-RXN)
   NAD+ + ATP → H+ + NADP+ + ADP  (cytosol)
   Genes: LF82_1437
2. NAD(P) transhydrogenase (TRANS-RXN0-277)
   NADPH [cytosol] + NAD+ [cytosol] + H+ [cytosol] ⇌ NADP+ [cytosol] + NADH [cytosol] + H+ [extracellular]
   Genes: (LF82_1680) or (LF82_1679)

PWY-8148
1. Probable inorganic polyphosphate/ATP-NAD kinase (NAD-KIN-RXN)
   NAD+ + ATP → H+ + NADP+ + ADP  (cytosol)
   Genes: LF82_1437

aerobic respiration I (cytochrome c)
1. NADH dehydrogenase I (NADH-DEHYDROG-A-RXN)
   5 H+ [cytosol] + a ubiquinone [cytosol] + NADH [cytosol] ⇌ 4 H+ [extracellular] + NAD+ [cytosol] + an ubiquinol [cytosol]
   Genes: (LF82_1549) or (LF82_1547) or (LF82_1546) or (LF82_1473) or (LF82_1542) or (LF82_1548) or (LF82_1541) or (LF82_1550) or (LF82_1543) or (LF82_1540) or (LF82_1551) or (LF82_1545) or (LF82_1539) or (LF82_1544)
2. Succinate dehydrogenase flavoprotein subunit (SUCCINATE-DEHYDROGENASE-UBIQUINONE-RXN)
   a ubiquinone + succinate → an ubiquinol + fumarate  (cytosol)
   Genes: (LF82_2099) or (LF82_2097) or (LF82_2098) or (LF82_0732) or (LF82_0733)

Fe(II) oxidation
1. NADH dehydrogenase I (NADH-DEHYDROG-A-RXN)
   5 H+ [cytosol] + a ubiquinone [cytosol] + NADH [cytosol] ⇌ 4 H+ [extracellular] + NAD+ [cytosol] + an ubiquinol [cytosol]
   Genes: (LF82_1549) or (LF82_1547) or (LF82_1546) or (LF82_1473) or (LF82_1542) or (LF82_1548) or (LF82_1541) or (LF82_1550) or (LF82_1543) or (LF82_1540) or (LF82_1551) or (LF82_1545) or (LF82_1539) or (LF82_1544)

NADH to cytochrome bd oxidase electron transfer I
1. NADH dehydrogenase I (NADH-DEHYDROG-A-RXN)
   5 H+ [cytosol] + a ubiquinone [cytosol] + NADH [cytosol] ⇌ 4 H+ [extracellular] + NAD+ [cytosol] + an ubiquinol [cytosol]
   Genes: (LF82_1549) or (LF82_1547) or (LF82_1546) or (LF82_1473) or (LF82_1542) or (LF82_1548) or (LF82_1541) or (LF82_1550) or (LF82_1543) or (LF82_1540) or (LF82_1551) or (LF82_1545) or (LF82_1539) or (LF82_1544)
2. Ubiquinol oxidase polypeptide I (RXN0-5266)
   2 an ubiquinol [cytosol] + dioxygen [cytosol] + 4 H+ [cytosol] → 2 a ubiquinone [cytosol] + 4 H+ [extracellular] + 2 H2O [cytosol]
   Genes: (LF82_0101) or (LF82_0400) or (LF82_0401) or (LF82_0102) or (LF82_0405)

NADH to cytochrome bo oxidase electron transfer I
1. NADH dehydrogenase I (NADH-DEHYDROG-A-RXN)
   5 H+ [cytosol] + a ubiquinone [cytosol] + NADH [cytosol] ⇌ 4 H+ [extracellular] + NAD+ [cytosol] + an ubiquinol [cytosol]
   Genes: (LF82_1549) or (LF82_1547) or (LF82_1546) or (LF82_1473) or (LF82_1542) or (LF82_1548) or (LF82_1541) or (LF82_1550) or (LF82_1543) or (LF82_1540) or (LF82_1551) or (LF82_1545) or (LF82_1539) or (LF82_1544)
2. Cytochrome O ubiquinol oxidase protein cyoD (RXN0-5268)
   dioxygen [cytosol] + 5 H+ [cytosol] + 2 an ubiquinol [cytosol] → 2 H2O [cytosol] + 2 a ubiquinone [cytosol] + 5 H+ [extracellular]
   Genes: (LF82_0407) or (LF82_0405)

NAD salvage pathway III (to nicotinamide riboside)
1. NADH pyrophosphatase (NADPYROPHOSPHAT-RXN)
   NAD+ + H2O → AMP + β-nicotinamide D-ribonucleotide + 2 H+  (cytosol)
   Genes: LF82_1530

aldoxime degradation
1. Pyrazinamidase/nicotinamidase (NICOTINAMID-RXN)
   H2O + nicotinamide → ammonium + nicotinate  (cytosol)
   Genes: LF82_1676

nitrate reduction V (assimilatory)
1. Respiratory nitrate reductase 2 (NITRATE-REDUCTASE-NADPH-RXN)
   H+ + nitrate + NADPH → nitrite + NADP+ + H2O  (cytosol)
   Genes: (LF82_1469) or (LF82_1462) or (LF82_1460) or (LF82_1452) or (LF82_1471) or (LF82_1468) or (LF82_1459) or (LF82_1472) or (LF82_1461)
2. Nitrite reductase [NAD(P)H] (RXN0-6377)
   nitrite + 3 NAD(P)H + 5 H+ → ammonium + 3 NAD(P)+ + 2 H2O  (cytosol)
   Genes: (LF82_1495) or (LF82_1497)

L-citrulline degradation
1. Carbamate kinase (RXN-14196)
   carbamate + ATP ⇌ carbamoyl phosphate + ADP  (cytosol)
   Genes: (LF82_0265) or (LF82_2569) or (LF82_0266) or (LF82_716)
2. Ornithine carbamoyltransferase (ORNCARBAMTRANSFER-RXN)
   L-ornithine + carbamoyl phosphate ⇌ H+ + L-citrulline + phosphate  (cytosol)
   Genes: (LF82_0123) or (LF82_715)

putrescine biosynthesis III
1. Ornithine decarboxylase, constitutive (ORNDECARBOX-RXN)
   H+ + L-ornithine → CO2 + putrescine  (cytosol)
   Genes: (LF82_2162) or (LF82_2159)

superpathway of ornithine degradation
1. Ornithine decarboxylase, constitutive (ORNDECARBOX-RXN)
   H+ + L-ornithine → CO2 + putrescine  (cytosol)
   Genes: (LF82_2162) or (LF82_2159)

L-arginine degradation I (arginase pathway)
1. Ornithine--oxo-glutarate aminotransferase (ORNITHINE-GLU-AMINOTRANSFERASE-RXN)
   L-ornithine + 2-oxoglutarate ⇌ L-glutamate + L-glutamate-5-semialdehyde  (cytosol)
   Genes: LF82_3225

L-proline biosynthesis III
1. Ornithine--oxo-glutarate aminotransferase (ORNITHINE-GLU-AMINOTRANSFERASE-RXN)
   L-ornithine + 2-oxoglutarate ⇌ L-glutamate + L-glutamate-5-semialdehyde  (cytosol)
   Genes: LF82_3225
2. Pyrroline-5-carboxylate reductase (PYRROLINECARBREDUCT-RXN)
   (S)-1-pyrroline-5-carboxylate + NAD(P)H + 2 H+ → L-proline + NAD(P)+  (cytosol)
   Genes: LF82_1728

L-arginine degradation VI (arginase 2 pathway)
1. Ornithine--oxo-glutarate aminotransferase (ORNITHINE-GLU-AMINOTRANSFERASE-RXN)
   L-ornithine + 2-oxoglutarate ⇌ L-glutamate + L-glutamate-5-semialdehyde  (cytosol)
   Genes: LF82_3225
2. Pyrroline-5-carboxylate reductase (PYRROLINECARBREDUCT-RXN)
   (S)-1-pyrroline-5-carboxylate + NAD(P)H + 2 H+ → L-proline + NAD(P)+  (cytosol)
   Genes: LF82_1728

methylgallate degradation
1. NAD-dependent malic enzyme (OXALODECARB-RXN)
   oxaloacetate + H+ → pyruvate + CO2  (cytosol)
   Genes: (LF82_1255) or (LF82_1254)

syringate degradation
1. NAD-dependent malic enzyme (OXALODECARB-RXN)
   oxaloacetate + H+ → pyruvate + CO2  (cytosol)
   Genes: (LF82_1255) or (LF82_1254)

protocatechuate degradation I (meta-cleavage pathway)
1. NAD-dependent malic enzyme (OXALODECARB-RXN)
   oxaloacetate + H+ → pyruvate + CO2  (cytosol)
   Genes: (LF82_1255) or (LF82_1254)

oxalate degradation VI
1. Probable oxalyl-CoA decarboxylase (OXALYL-COA-DECARBOXYLASE-RXN)
   H+ + oxalyl-CoA → CO2 + formyl-CoA  (cytosol)
   Genes: LF82_1583

oxalate degradation II
1. Probable oxalyl-CoA decarboxylase (OXALYL-COA-DECARBOXYLASE-RXN)
   H+ + oxalyl-CoA → CO2 + formyl-CoA  (cytosol)
   Genes: LF82_1583

oxalate degradation III
1. Probable oxalyl-CoA decarboxylase (OXALYL-COA-DECARBOXYLASE-RXN)
   H+ + oxalyl-CoA → CO2 + formyl-CoA  (cytosol)
   Genes: LF82_1583

chloramphenicol biosynthesis
1. Para-aminobenzoate synthase component I (PABASYN-RXN)
   chorismate + L-glutamine ⇌ 4-amino-4-deoxychorismate + L-glutamate  (cytosol)
   Genes: (LF82_1586) or (LF82_1587)

phosphopantothenate biosynthesis II
1. Pantothenate kinase (PANTOTHENATE-KIN-RXN)
   (R)-pantothenate + ATP → H+ + (R)-4'-phosphopantothenate + ADP  (cytosol)
   Genes: LF82_0330

superpathway of coenzyme A biosynthesis III (mammals)
1. Pantothenate kinase (PANTOTHENATE-KIN-RXN)
   (R)-pantothenate + ATP → H+ + (R)-4'-phosphopantothenate + ADP  (cytosol)
   Genes: LF82_0330

Methanobacterium thermoautotrophicum biosynthetic metabolism
1. Phosphoenolpyruvate carboxylase (PEPCARBOX-RXN)
   phosphoenolpyruvate + hydrogencarbonate → phosphate + oxaloacetate  (cytosol)
   Genes: LF82_1696

CO2 fixation into oxaloacetate (anaplerotic)
1. Phosphoenolpyruvate carboxylase (PEPCARBOX-RXN)
   phosphoenolpyruvate + hydrogencarbonate → phosphate + oxaloacetate  (cytosol)
   Genes: LF82_1696

D-sorbitol biosynthesis I
1. Glucose-6-phosphate isomerase (PGLUCISOM-RXN)
   D-glucopyranose 6-phosphate ⇌ β-D-fructofuranose 6-phosphate  (cytosol)
   Genes: LF82_1629

sucrose biosynthesis III
1. Glucose-6-phosphate isomerase (PGLUCISOM-RXN)
   D-glucopyranose 6-phosphate ⇌ β-D-fructofuranose 6-phosphate  (cytosol)
   Genes: LF82_1629

chitin biosynthesis
1. Phosphoglucomutase (PHOSPHOGLUCMUT-RXN)
   α-D-glucopyranose 1-phosphate ⇌ D-glucopyranose 6-phosphate  (cytosol)
   Genes: LF82_1632
2. Glucose-6-phosphate isomerase (PGLUCISOM-RXN)
   D-glucopyranose 6-phosphate ⇌ β-D-fructofuranose 6-phosphate  (cytosol)
   Genes: LF82_1629

L-cysteine biosynthesis IX (Trichomonas vaginalis)
1. D-3-phosphoglycerate dehydrogenase (PGLYCDEHYDROG-RXN)
   3-phospho-D-glycerate + NAD+ ⇌ H+ + 3-phosphooxypyruvate + NADH  (cytosol)
   Genes: LF82_2115
2. Phosphoserine aminotransferase (PSERTRANSAM-RXN)
   O-phospho-L-serine + 2-oxoglutarate ⇌ L-glutamate + 3-phosphooxypyruvate  (cytosol)
   Genes: LF82_2117

cardiolipin biosynthesis II
1. CDP-diacylglycerol--glycerol-3-phosphate 3-phosphatidyltransferase (PHOSPHAGLYPSYN-RXN)
   a CDP-diacylglycerol + sn-glycerol 3-phosphate → CMP + 1-(3-sn-phosphatidyl)-sn-glycerol 3-phosphate + H+  (cytosol)
   Genes: LF82_1635
2. Phosphatidylglycerophosphatase A (PGPPHOSPHA-RXN)
   1-(3-sn-phosphatidyl)-sn-glycerol 3-phosphate + H2O → an L-1-phosphatidyl-sn-glycerol + phosphate  (cytosol)
   Genes: (LF82_1634) or (LF82_1633)

phosphatidylglycerol biosynthesis II (non-plastidic)
1. CDP-diacylglycerol--glycerol-3-phosphate 3-phosphatidyltransferase (PHOSPHAGLYPSYN-RXN)
   a CDP-diacylglycerol + sn-glycerol 3-phosphate → CMP + 1-(3-sn-phosphatidyl)-sn-glycerol 3-phosphate + H+  (cytosol)
   Genes: LF82_1635
2. Phosphatidylglycerophosphatase A (PGPPHOSPHA-RXN)
   1-(3-sn-phosphatidyl)-sn-glycerol 3-phosphate + H2O → an L-1-phosphatidyl-sn-glycerol + phosphate  (cytosol)
   Genes: (LF82_1634) or (LF82_1633)

phosphatidylglycerol biosynthesis I (plastidic)
1. CDP-diacylglycerol--glycerol-3-phosphate 3-phosphatidyltransferase (PHOSPHAGLYPSYN-RXN)
   a CDP-diacylglycerol + sn-glycerol 3-phosphate → CMP + 1-(3-sn-phosphatidyl)-sn-glycerol 3-phosphate + H+  (cytosol)
   Genes: LF82_1635
2. Phosphatidylglycerophosphatase A (PGPPHOSPHA-RXN)
   1-(3-sn-phosphatidyl)-sn-glycerol 3-phosphate + H2O → an L-1-phosphatidyl-sn-glycerol + phosphate  (cytosol)
   Genes: (LF82_1634) or (LF82_1633)

cardiolipin biosynthesis III
1. CDP-diacylglycerol--glycerol-3-phosphate 3-phosphatidyltransferase (PHOSPHAGLYPSYN-RXN)
   a CDP-diacylglycerol + sn-glycerol 3-phosphate → CMP + 1-(3-sn-phosphatidyl)-sn-glycerol 3-phosphate + H+  (cytosol)
   Genes: LF82_1635
2. Phosphatidylglycerophosphatase A (PGPPHOSPHA-RXN)
   1-(3-sn-phosphatidyl)-sn-glycerol 3-phosphate + H2O → an L-1-phosphatidyl-sn-glycerol + phosphate  (cytosol)
   Genes: (LF82_1634) or (LF82_1633)

cardiolipin biosynthesis I
1. CDP-diacylglycerol--glycerol-3-phosphate 3-phosphatidyltransferase (PHOSPHAGLYPSYN-RXN)
   a CDP-diacylglycerol + sn-glycerol 3-phosphate → CMP + 1-(3-sn-phosphatidyl)-sn-glycerol 3-phosphate + H+  (cytosol)
   Genes: LF82_1635
2. Phosphatidylglycerophosphatase A (PGPPHOSPHA-RXN)
   1-(3-sn-phosphatidyl)-sn-glycerol 3-phosphate + H2O → an L-1-phosphatidyl-sn-glycerol + phosphate  (cytosol)
   Genes: (LF82_1634) or (LF82_1633)

sulfoacetaldehyde degradation I
1. Phosphate acetyltransferase (PHOSACETYLTRANS-RXN)
   phosphate + acetyl-CoA ⇌ acetyl phosphate + CoA  (cytosol)
   Genes: LF82_1763

sulfolactate degradation II
1. Phosphate acetyltransferase (PHOSACETYLTRANS-RXN)
   phosphate + acetyl-CoA ⇌ acetyl phosphate + CoA  (cytosol)
   Genes: LF82_1763

phosphatidylethanolamine biosynthesis I
1. CDP-diacylglycerol--serine O-phosphatidyltransferase (PHOSPHASERSYN-RXN)
   a CDP-diacylglycerol + L-serine → CMP + a 3-sn-phosphatidyl-L-serine + H+  (cytosol)
   Genes: LF82_1758
2. Phosphatidylserine decarboxylase proenzyme (PHOSPHASERDECARB-RXN)
   a 3-sn-phosphatidyl-L-serine + H+ → an L-1-phosphatidylethanolamine + CO2  (cytosol)
   Genes: LF82_1745